One subsystem of Path2Models BMID000000141552, a genome-scale metabolic model of Porphyromonas gingivalis (strain ATCC BAA-308 / W83): 8 reactions and 8 genes.
The model assigns no subsystems; reactions are grouped by the KEGG pathway of their KEGG reaction, so a group may be only a fragment of its pathway. Arrows are two-way because the pipeline did not curate directions.

- L-cysteine zwitterion + [Enzyme]-cysteine ⇌ L-alanine zwitterion + [Enzyme]-S-sulfanylcysteine in the intracellular. L-cysteine:[ThiI] sulfurtransferase (EC 2.8.1.7), encoded by PG0735.
- 4-amino-5-hydroxymethyl-2-methylpyrimidine ⇌ 5-amino-1-(5-phosphonato-D-ribosyl)imidazol-3-ium in the intracellular. R03472, encoded by PG2110.
- H(+) + 2-Methyl-4-amino-5-hydroxymethylpyrimidine diphosphate + 4-methyl-5-(2-phosphonatooxyethyl)thiazole(2-) ⇌ diphosphate(3-) + thiamine(1+) monophosphate(2-) in the intracellular. 2-methyl-4-amino-5-hydroxymethylpyrimidine-diphosphate:4-methyl-5-(2-phosphoethyl)-thiazole 2-methyl-4-aminopyridine-5-methenyltransferase (EC 2.5.1.3), encoded by PG2109 or MetaCyc_GHX8_1907_MONOMER.
- ATP + thiamine(1+) monophosphate(2-) ⇌ ADP + Thiamine diphosphate in the intracellular. ATP:thiamin-phosphate phosphotransferase (EC 2.7.4.16), encoded by PG0637 or MetaCyc_GHX8_584_MONOMER.
- H2O + Thiamine diphosphate ⇌ H(+) + thiamine(1+) monophosphate(2-) + phosphate in the intracellular. Thiamin diphosphate phosphohydrolase (EC 3.6.1.15), encoded by PG0637.
- H(+) + pyruvate + D-glyceraldehyde 3-phosphate ⇌ CO(2) + 1-deoxy-D-xylulose 5-phosphate(2-) in the intracellular. 1-Deoxy-D-xylulose-5-phosphate pyruvate-lyase (carboxylating) (EC 2.2.1.7), encoded by PG2217 or MetaCyc_GHX8_2004_MONOMER.
- 2-(2-carboxy-4-methylthiazol-5-yl)ethyl phosphate ⇌ (R,Z)- 2-(2-carboxy-4-methylthiazol-5(2H)-ylidene)ethyl phosphate in the intracellular. 2-(2-carboxy-4-methylthiazol-5-yl)ethyl phosphate isomerase (EC 5.3.99.10), encoded by MetaCyc_GHX8_1907_MONOMER.
- H(+) + ADP + 4-methyl-5-(2-phosphonatooxyethyl)thiazole(2-) ⇌ ATP + 5-(2-hydroxyethyl)-4-methylthiazole in the intracellular. ATP:4-methyl-5-(2-hydroxyethyl)-thiazole 2-phosphotransferase (EC 2.7.1.50), encoded by MetaCyc_GHX8_1907_MONOMER.

Subsystem: Thiamine metabolism